A KEGG organism pathway
Organism: Shewanella zhangzhouensis (Prokaryotes > Bacteria > other Gammaproteobacteria > Shewanella) (part 8 of 8)
Projected from a reference pathway through KEGG orthologs, so not all of it need apply to this organism.

Further reactions:
  Phosphatidylglycerophosphate <=> Phosphatidylglycerol. Phosphatidylglycerophosphate + H2O <=> Phosphatidylglycerol + Orthophosphate (R02029, EC 3.1.3.27). Catalysed by phosphatidylglycerophosphatase A: K0H63_05530; phosphatidylglycerophosphatase B: K0H63_17925.
  Cardiolipin <=> Phosphatidylglycerol. Phosphatidylglycerol + Phosphatidylethanolamine <=> Cardiolipin + Ethanolamine (R11062, EC 2.7.8.-). Catalysed by cardiolipin synthase C: K0H63_12280.
  D-Glucose 6-phosphate <=> D-Fructose 6-phosphate (R00771, EC 5.3.1.9). Catalysed by glucose-6-phosphate isomerase: pgi.
  Lactosylceramide sulfate <=> Gangliotriaosylceramide-II3 sulfate. Gangliotriaosylceramide-II3 sulfate + H2O <=> Lactosylceramide sulfate + N-Acetyl-D-galactosamine (R12963, EC 3.2.1.52). Catalysed by hexosaminidase: K0H63_05120.
  Glutathione <=> Cys-Gly. Glutathione + H2O <=> Cys-Gly + L-Glutamate (R00494, EC 3.4.19.13). Catalysed by gamma-glutamyltranspeptidase / glutathione hydrolase: ggt (K0H63_03725), ggt (K0H63_08385).
  Cys-Gly <=> Glycine + L-Cysteine. Cys-Gly + H2O <=> L-Cysteine + Glycine (R00899, EC 3.4.11.1, 3.4.11.2, 3.4.11.23, 3.4.13.-). Catalysed by leucyl aminopeptidase: K0H63_03470, pepA (K0H63_04365), K0H63_13975; aminopeptidase N: pepN (K0H63_08490), pepN (K0H63_16015); dipeptidase D: K0H63_13980; PepB aminopeptidase: pepB (K0H63_04300).
  Glutathione <=> (5-L-Glutamyl)-L-amino acid. Glutathione + L-Amino acid <=> Cys-Gly + (5-L-Glutamyl)-L-amino acid (R01262, EC 2.3.2.2). Catalysed by gamma-glutamyltranspeptidase / glutathione hydrolase: ggt.
  Glutathione <=> R-S-Glutathione. RX + Glutathione <=> Halide + R-S-Glutathione (R03522, EC 2.5.1.18). Catalysed by glutathione S-transferase: K0H63_03700, K0H63_03790, K0H63_06010, K0H63_13930, K0H63_19370; prostaglandin-H2 D-isomerase / glutathione transferase: K0H63_02065.
  R-S-Glutathione <=> R-S-Cysteinylglycine. R-S-Glutathione + H2O <=> R-S-Cysteinylglycine + L-Glutamate (R03916, EC 2.3.2.2). Catalysed by gamma-glutamyltranspeptidase / glutathione hydrolase: ggt.
  R-S-Cysteinylglycine <=> S-Substituted L-cysteine. R-S-Cysteinylglycine + H2O <=> S-Substituted L-cysteine + Glycine (R04951, EC 3.4.11.1, 3.4.11.2, 3.4.11.23, 3.4.13.-). Catalysed by leucyl aminopeptidase: K0H63_03470, pepA, K0H63_13975; aminopeptidase N: pepN; dipeptidase D: K0H63_13980; PepB aminopeptidase: pepB.
  Glutathione disulfide <=> Glutathione. 2 Glutathione + NADP+ <=> Glutathione disulfide + NADPH + H+ (R00115, EC 1.8.1.7). Catalysed by glutathione reductase (NADPH): gorA (K0H63_19345).
  Glutathione disulfide <=> Glutathione. Hydrogen peroxide + 2 Glutathione <=> Glutathione disulfide + 2 H2O (R00274, EC 1.11.1.9). Catalysed by glutathione peroxidase: K0H63_05865, K0H63_13760.
  Glutathione disulfide <=> Glutathione. 2 Glutathione + ROOH <=> Glutathione disulfide + H2O + ROH (R12578, EC 1.11.1.27). Catalysed by glutaredoxin/glutathione-dependent peroxiredoxin: K0H63_19170.
  Nitroalkane <=> Nitrite. Ethylnitronate + Oxygen + Reduced FMN <=> Acetaldehyde + Nitrite + FMN + H2O (R00025, EC 1.13.12.16). Catalysed by nitronate monooxygenase: K0H63_15115.
  Peptide <=> L-Proline. Peptide + H2O <=> L-Proline + Peptide (R00135, EC 3.4.11.5). Catalysed by proline iminopeptidase: K0H63_18615.
  4-Hydroxy-2-oxoglutarate <=> Glyoxylate. 4-Hydroxy-2-oxoglutarate <=> Pyruvate + Glyoxylate (R00470, EC 4.1.3.42). Catalysed by 2-dehydro-3-deoxyphosphogluconate aldolase / (4S)-4-hydroxy-2-oxoglutarate aldolase: K0H63_10105.
  L-Asparagine <=> L-Aspartate. L-Asparagine + H2O <=> L-Aspartate + Ammonia (R00485, EC 3.5.1.1). Catalysed by L-asparaginase: ansA (K0H63_09255); L-asparaginase / beta-aspartyl-peptidase: K0H63_08685.
  L-Asparagine <=> L-Aspartate. ATP + L-Aspartate + L-Glutamine + H2O <=> AMP + Diphosphate + L-Asparagine + L-Glutamate (R00578, EC 6.3.5.4). Catalysed by asparagine synthase (glutamine-hydrolysing): asnB (K0H63_11775).
  ITP <=> IDP. ITP + H2O <=> IDP + Orthophosphate (R00719, EC 3.6.1.73). Catalysed by inosine/xanthosine triphosphatase: yjjX (K0H63_15315).
  ITP <=> IMP. ITP + H2O <=> IMP + Diphosphate (R00720, EC 3.6.1.66). Catalysed by XTP/dITP diphosphohydrolase: rdgB; nucleoside triphosphate diphosphatase: mazG.
  ITP <=> IDP. ATP + IDP <=> ADP + ITP (R00722, EC 2.7.4.6). Catalysed by nucleoside-diphosphate kinase: ndk.
  Ethanol <=> Acetaldehyde. Ethanol + NADP+ <=> Acetaldehyde + NADPH + H+ (R00746, EC 1.1.1.2). Catalysed by alcohol dehydrogenase (NADP+): K0H63_14995.
  Ethanol <=> Acetaldehyde. Ethanol + NAD+ <=> Acetaldehyde + NADH + H+ (R00754, EC 1.1.1.1). Catalysed by S-(hydroxymethyl)glutathione dehydrogenase / alcohol dehydrogenase: K0H63_19960; acetaldehyde dehydrogenase / alcohol dehydrogenase: adhE; alcohol dehydrogenase: yiaY.
  ADP-ribose <=> D-Ribose 5-phosphate. ADP-ribose + H2O <=> AMP + D-Ribose 5-phosphate (R01054, EC 3.6.1.13, 3.6.1.-). Catalysed by ADP-ribose diphosphatase: nudF (K0H63_16715); ADP compounds hydrolase: nudE (K0H63_00885).
  Butanal <=> Butanoyl-CoA. Butanal + CoA + NAD+ <=> Butanoyl-CoA + NADH + H+ (R01172, EC 1.2.1.10). Catalysed by acetaldehyde dehydrogenase / alcohol dehydrogenase: adhE.
  Cob(I)alamin <=> Cobamide coenzyme. ATP + Cob(I)alamin <=> Triphosphate + Cobamide coenzyme (R01492, EC 2.5.1.17). Catalysed by cob(I)alamin adenosyltransferase: cobO.
  Deoxycytidine <=> dCMP. dCMP + H2O <=> Deoxycytidine + Orthophosphate (R01664, EC 3.1.3.5, 3.1.3.89, 3.1.3.-). Catalysed by 5'-nucleotidase: K0H63_13150; 5'-nucleotidase: K0H63_11765; 5'/3'-nucleotidase: surE; 5'-deoxynucleotidase: yfbR; pyrimidine 5'-nucleotidase: yjjG; 5'-nucleotidase / UDP-sugar diphosphatase: ushA.
  Pyridoxal <=> Pyridoxamine. Pyridoxamine + H2O + Oxygen <=> Pyridoxal + Ammonia + Hydrogen peroxide (R01710, EC 1.4.3.5). Catalysed by pyridoxamine 5'-phosphate oxidase: pdxH.
  Pyridoxal <=> Pyridoxine. Pyridoxine + Oxygen <=> Pyridoxal + Hydrogen peroxide (R01711, EC 1.4.3.5). Catalysed by pyridoxamine 5'-phosphate oxidase: pdxH.
  (R)-S-Lactoylglutathione <=> (R)-Lactate. (R)-S-Lactoylglutathione + H2O <=> Glutathione + (R)-Lactate (R01736, EC 3.1.2.6). Catalysed by hydroxyacylglutathione hydrolase: gloB (K0H63_10650), K0H63_11980.
  O-Acetyl-L-homoserine <=> L-Homoserine. Acetyl-CoA + L-Homoserine <=> CoA + O-Acetyl-L-homoserine (R01776, EC 2.3.1.31). Catalysed by homoserine O-acetyltransferase/O-succinyltransferase: K0H63_09550; homoserine O-succinyltransferase/O-acetyltransferase: metA.
  D-Glucosamine <=> D-Glucosamine 6-phosphate. ATP + D-Glucosamine <=> ADP + D-Glucosamine 6-phosphate (R01961, EC 2.7.1.8). Catalysed by glucosamine kinase: K0H63_01570, K0H63_05125.
  O-Acetyl-L-homoserine <=> L-Homocysteine. O-Acetyl-L-homoserine + Thiosulfate + Thioredoxin + H+ <=> L-Homocysteine + Sulfite + Thioredoxin disulfide + Acetate (R02026). Catalysed by cystathionine gamma-synthase: metB.
  Mannitol <=> D-Mannitol 1-phosphate. D-Mannitol 1-phosphate + H2O <=> Mannitol + Orthophosphate (R02167, EC 3.1.3.22). Catalysed by mannitol-1-/sugar-/sorbitol-6-/2-deoxyglucose-6-phosphatase: hxpB (K0H63_02040).
  (S)-Lactaldehyde <=> Methylglyoxal. (S)-Lactaldehyde + NADP+ <=> Methylglyoxal + NADPH + H+ (R02260, EC 1.1.1.283). Catalysed by methylglyoxal/glyoxal reductase: K0H63_09630.
  Arachidonate <=> Phosphatidylcholine. Phosphatidylcholine + H2O <=> 1-Acyl-sn-glycero-3-phosphocholine + Arachidonate (R01317, EC 3.1.1.4). Catalysed by phospholipase A1/A2: K0H63_15910.
  Prostaglandin D2 <=> Prostaglandin H2. Prostaglandin H2 <=> Prostaglandin D2 (R02266, EC 5.3.99.2). Catalysed by prostaglandin-H2 D-isomerase / glutathione transferase: K0H63_02065.
  Nicotinamide-beta-riboside <=> Nicotinamide. Nicotinamide-beta-riboside + Orthophosphate <=> Nicotinamide + alpha-D-Ribose 1-phosphate (R02294, EC 2.4.2.1). Catalysed by purine-nucleoside phosphorylase: deoD.
  Nicotinamide-beta-riboside <=> Nicotinamide D-ribonucleotide. Nicotinamide D-ribonucleotide + H2O <=> Nicotinamide-beta-riboside + Orthophosphate (R02323, EC 3.1.3.5). Catalysed by 5'-nucleotidase: K0H63_13150; 5'-nucleotidase: K0H63_11765; 5'/3'-nucleotidase: surE; 5'-nucleotidase / UDP-sugar diphosphatase: ushA.
  Nicotinamide D-ribonucleotide <=> NAD+. NAD+ + H2O <=> AMP + Nicotinamide D-ribonucleotide (R00103, EC 3.6.1.9). Catalysed by nucleoside triphosphate diphosphatase: mazG.
  Nicotinamide D-ribonucleotide <=> NAD+. ATP + Nicotinamide D-ribonucleotide <=> Diphosphate + NAD+ (R00137, EC 2.7.7.18). Catalysed by nicotinate-nucleotide adenylyltransferase: nadD.
  Nicotinamide D-ribonucleotide <=> Nicotinate D-ribonucleotide. Nicotinamide D-ribonucleotide + H2O <=> Nicotinate D-ribonucleotide + Ammonia (R02322, EC 3.5.1.42). Catalysed by nicotinamide-nucleotide amidase: K0H63_01335.
  Deoxycytidine <=> Deoxyuridine. Deoxycytidine + H2O <=> Deoxyuridine + Ammonia (R02485, EC 3.5.4.5). Catalysed by cytidine deaminase: cdd.
  Deoxyuridine <=> dUMP. ATP + Deoxyuridine <=> ADP + dUMP (R02099, EC 2.7.1.21). Catalysed by thymidine kinase: K0H63_06385.
  Deoxyuridine <=> dUMP. dUMP + H2O <=> Deoxyuridine + Orthophosphate (R02102, EC 3.1.3.5, 3.1.3.89, 3.1.3.-). Catalysed by 5'-nucleotidase: K0H63_13150; 5'-nucleotidase: K0H63_11765; 5'/3'-nucleotidase: surE; 5'-deoxynucleotidase: yfbR; pyrimidine 5'-nucleotidase: yjjG; 5'-nucleotidase / UDP-sugar diphosphatase: ushA.
  Deoxyuridine <=> Uracil. Deoxyuridine + Orthophosphate <=> Uracil + 2-Deoxy-D-ribose 1-phosphate (R02484, EC 2.4.2.3, 2.4.2.4, 2.4.2.1). Catalysed by uridine phosphorylase: udp; thymidine phosphorylase: deoA; purine-nucleoside phosphorylase: deoD.
  (R)-S-Lactoylglutathione <=> Methylglyoxal. (R)-S-Lactoylglutathione <=> Glutathione + Methylglyoxal (R02530, EC 4.4.1.5). Catalysed by lactoylglutathione lyase: gloA (K0H63_10285).
  beta-D-Fructose 6-phosphate <=> alpha-D-Glucose 6-phosphate. alpha-D-Glucose 6-phosphate <=> beta-D-Fructose 6-phosphate (R02740, EC 5.3.1.9). Catalysed by glucose-6-phosphate isomerase: pgi.
  2-Deoxy-D-ribose 1-phosphate <=> 2-Deoxy-D-ribose 5-phosphate (R02749, EC 5.4.2.7). Catalysed by phosphopentomutase: K0H63_05295.
  2-Deoxy-D-ribose 5-phosphate <=> D-Glyceraldehyde 3-phosphate. 2-Deoxy-D-ribose 5-phosphate <=> D-Glyceraldehyde 3-phosphate + Acetaldehyde (R01066, EC 4.1.2.4). Catalysed by deoxyribose-phosphate aldolase: deoC (K0H63_05285).
  3-Oxoacyl-[acyl-carrier protein] <=> (3R)-3-Hydroxyacyl-[acyl-carrier protein]. (3R)-3-Hydroxyacyl-[acyl-carrier protein] + NADP+ <=> 3-Oxoacyl-[acyl-carrier protein] + NADPH + H+ (R02767, EC 1.1.1.100). Catalysed by 3-oxoacyl-[acyl-carrier protein] reductase: K0H63_07405, fabG, K0H63_18560.
  (3R)-3-Hydroxyacyl-[acyl-carrier protein] <=> trans-2,3-Dehydroacyl-[acyl-carrier protein]. (3R)-3-Hydroxyacyl-[acyl-carrier protein] <=> trans-2,3-Dehydroacyl-[acyl-carrier protein] + H2O (R10208, EC 4.2.1.59). Catalysed by 3-hydroxyacyl-[acyl-carrier protein] dehydratase / trans-2-decenoyl-[acyl-carrier protein] isomerase: fabA; 3-hydroxyacyl-[acyl-carrier-protein] dehydratase: fabZ.
  UDP-N-acetylmuramoyl-L-alanine <=> UDP-N-acetylmuramoyl-L-alanyl-D-glutamate. ATP + UDP-N-acetylmuramoyl-L-alanine + D-Glutamate <=> ADP + Orthophosphate + UDP-N-acetylmuramoyl-L-alanyl-D-glutamate (R02783, EC 6.3.2.9). Catalysed by UDP-N-acetylmuramoylalanine--D-glutamate ligase: murD (K0H63_01855).
  UDP-N-acetylmuramoyl-L-alanyl-gamma-D-glutamyl-L-lysine <=> UDPMurNAc(oyl-L-Ala-D-gamma-Glu-L-Lys-D-Ala-D-Ala). ATP + UDP-N-acetylmuramoyl-L-alanyl-gamma-D-glutamyl-L-lysine + D-Alanyl-D-alanine <=> ADP + Orthophosphate + UDPMurNAc(oyl-L-Ala-D-gamma-Glu-L-Lys-D-Ala-D-Ala) (R04573, EC 6.3.2.10). Catalysed by UDP-N-acetylmuramoyl-tripeptide--D-alanyl-D-alanine ligase: murF.
  UDPMurNAc(oyl-L-Ala-D-gamma-Glu-L-Lys-D-Ala-D-Ala) <=> MurAc(oyl-L-Ala-D-gamma-Glu-L-Lys-D-Ala-D-Ala)-diphospho-undecaprenol. UDPMurNAc(oyl-L-Ala-D-gamma-Glu-L-Lys-D-Ala-D-Ala) + di-trans,poly-cis-Undecaprenyl phosphate <=> UMP + MurAc(oyl-L-Ala-D-gamma-Glu-L-Lys-D-Ala-D-Ala)-diphospho-undecaprenol (R05629, EC 2.7.8.13). Catalysed by phospho-N-acetylmuramoyl-pentapeptide-transferase: mraY.
  MurAc(oyl-L-Ala-D-gamma-Glu-L-Lys-D-Ala-D-Ala)-diphospho-undecaprenol <=> Undecaprenyl-diphospho-N-acetylmuramoyl-(N-acetylglucosamine)-L-alanyl-gamma-D-glutamyl-L-lysyl-D-alanyl-D-alanine. MurAc(oyl-L-Ala-D-gamma-Glu-L-Lys-D-Ala-D-Ala)-diphospho-undecaprenol + UDP-N-acetyl-alpha-D-glucosamine <=> Undecaprenyl-diphospho-N-acetylmuramoyl-(N-acetylglucosamine)-L-alanyl-gamma-D-glutamyl-L-lysyl-D-alanyl-D-alanine + UDP (R05662, EC 2.4.1.227). Catalysed by UDP-N-acetylglucosamine--N-acetylmuramyl-(pentapeptide) pyrophosphoryl-undecaprenol N-acetylglucosamine transferase: murG.
  XTP <=> Xanthosine 5'-phosphate. XTP + H2O <=> Xanthosine 5'-phosphate + Diphosphate (R02720, EC 3.6.1.66). Catalysed by XTP/dITP diphosphohydrolase: rdgB.
  Pantetheine <=> Pantetheine 4'-phosphate. ATP + Pantetheine <=> ADP + Pantetheine 4'-phosphate (R02971, EC 2.7.1.33). Catalysed by type I pantothenate kinase: coaA.
  Leukotriene B4 <=> Leukotriene A4. Leukotriene A4 + H2O <=> Leukotriene B4 (R03057, EC 3.3.2.6). Catalysed by leukotriene-A4 hydrolase: K0H63_05855.
  UDP-N-acetylmuramoyl-L-alanine <=> UDP-N-acetylmuramate. ATP + UDP-N-acetylmuramate + L-Alanine <=> ADP + Orthophosphate + UDP-N-acetylmuramoyl-L-alanine (R03193, EC 6.3.2.8). Catalysed by UDP-N-acetylmuramate--alanine ligase: murC (K0H63_01870).
  O-Acetyl-L-homoserine <=> L-Cystathionine. O-Acetyl-L-homoserine + L-Cysteine <=> L-Cystathionine + Acetate (R03217, EC 2.5.1.48). Catalysed by cystathionine gamma-synthase: metB.
  2-Carboxy-2,5-dihydro-5-oxofuran-2-acetate <=> 2-Oxo-2,3-dihydrofuran-5-acetate. 2-Carboxy-2,5-dihydro-5-oxofuran-2-acetate <=> 2-Oxo-2,3-dihydrofuran-5-acetate + CO2 (R03470, EC 4.1.1.44). Catalysed by 4-carboxymuconolactone decarboxylase: K0H63_14985.
  2',3'-Cyclic AMP <=> 3'-AMP. 2',3'-Cyclic AMP + H2O <=> 3'-AMP (R03537, EC 3.1.4.16). Catalysed by 2',3'-cyclic-nucleotide 2'-phosphodiesterase / 3'-nucleotidase: K0H63_08365.
  3'-AMP <=> Adenosine. 3'-AMP + H2O <=> Adenosine + Orthophosphate (R01562, EC 3.1.3.6). Catalysed by 2',3'-cyclic-nucleotide 2'-phosphodiesterase / 3'-nucleotidase: K0H63_08365; 5'/3'-nucleotidase: surE.
  2',3'-Cyclic UMP <=> 3'-UMP. 2',3'-Cyclic UMP + H2O <=> 3'-UMP (R03538, EC 3.1.4.16). Catalysed by 2',3'-cyclic-nucleotide 2'-phosphodiesterase / 3'-nucleotidase: K0H63_08365.
  3'-UMP <=> Uridine. 3'-UMP + H2O <=> Uridine + Orthophosphate (R01877, EC 3.1.3.6). Catalysed by 2',3'-cyclic-nucleotide 2'-phosphodiesterase / 3'-nucleotidase: K0H63_08365; 5'/3'-nucleotidase: surE.
  Carbamate <=> Carbamoyl phosphate. ATP + Carbamate <=> ADP + Carbamoyl phosphate (R01395, EC 6.3.5.5). Catalysed by carbamoyl-phosphate synthase large subunit: carB; carbamoyl-phosphate synthase small subunit: carA.
  L-Selenocysteine <=> L-Alanine + Hydrogen selenide. L-Selenocysteine + Reduced acceptor <=> Hydrogen selenide + L-Alanine + Acceptor (R03599, EC 4.4.1.16). Catalysed by cysteine desulfurase / selenocysteine lyase: K0H63_15330.
  Hydrogen selenide <=> Selenophosphoric acid. ATP + Hydrogen selenide + H2O <=> AMP + Selenophosphoric acid + Orthophosphate (R03595, EC 2.7.9.3). Catalysed by selenide, water dikinase: selD (K0H63_00925).
  Linoleate <=> Phosphatidylcholine. Phosphatidylcholine + H2O <=> 1-Acyl-sn-glycero-3-phosphocholine + Linoleate (R07064, EC 3.1.1.4). Catalysed by phospholipase A1/A2: K0H63_15910.
  Glutaminyl-tRNA <=> L-Glutamine. ATP + L-Glutamine + tRNA(Gln) <=> AMP + Diphosphate + Glutaminyl-tRNA (R03652, EC 6.1.1.18). Catalysed by glutaminyl-tRNA synthetase: glnS (K0H63_06595).
  Phylloquinone <=> Phylloquinol. Phylloquinone + NADH + H+ <=> Phylloquinol + NAD+ (R03816, EC 1.6.5.2). Catalysed by NAD(P)H dehydrogenase (quinone): K0H63_09495, K0H63_09590, K0H63_15105; NAD(P)H dehydrogenase (quinone): K0H63_19380.
  2',3'-Cyclic CMP <=> 3'-CMP. 2',3'-Cyclic CMP + H2O <=> 3'-CMP (R03929, EC 3.1.4.16). Catalysed by 2',3'-cyclic-nucleotide 2'-phosphodiesterase / 3'-nucleotidase: K0H63_08365.
  3'-CMP <=> Cytidine. 3'-CMP + H2O <=> Cytidine + Orthophosphate (R02370, EC 3.1.3.6). Catalysed by 2',3'-cyclic-nucleotide 2'-phosphodiesterase / 3'-nucleotidase: K0H63_08365; 5'/3'-nucleotidase: surE.
  3-Hydroxyisovaleryl-CoA <=> 3-Methylcrotonyl-CoA. 3-Hydroxyisovaleryl-CoA <=> 3-Methylcrotonyl-CoA + H2O (R04137, EC 4.2.1.17). Catalysed by 3-hydroxyacyl-CoA dehydrogenase / enoyl-CoA hydratase / 3-hydroxybutyryl-CoA epimerase: fadJ; 3-hydroxyacyl-CoA dehydrogenase / enoyl-CoA hydratase / 3-hydroxybutyryl-CoA epimerase / enoyl-CoA isomerase: fadB.
  Globoside <=> alpha-D-Galactosyl-(1->4)-beta-D-galactosyl-(1->4)-beta-D-glucosyl-(1<->1)-ceramide. alpha-D-Galactosyl-(1->4)-beta-D-galactosyl-(1->4)-beta-D-glucosyl-(1<->1)-ceramide + N-Acetyl-D-galactosamine <=> Globoside + H2O (R04184, EC 3.2.1.52). Catalysed by hexosaminidase: K0H63_05120.
  (2S,3S)-3-Hydroxy-2-methylbutanoyl-CoA <=> 2-Methylacetoacetyl-CoA. (2S,3S)-3-Hydroxy-2-methylbutanoyl-CoA + NAD+ <=> 2-Methylacetoacetyl-CoA + NADH + H+ (R04203, EC 1.1.1.35). Catalysed by 3-hydroxyacyl-CoA dehydrogenase / enoyl-CoA hydratase / 3-hydroxybutyryl-CoA epimerase: fadJ; 3-hydroxyacyl-CoA dehydrogenase / enoyl-CoA hydratase / 3-hydroxybutyryl-CoA epimerase / enoyl-CoA isomerase: fadB.
  (2S,3S)-3-Hydroxy-2-methylbutanoyl-CoA <=> 2-Methylbut-2-enoyl-CoA. (2S,3S)-3-Hydroxy-2-methylbutanoyl-CoA <=> 2-Methylbut-2-enoyl-CoA + H2O (R04204, EC 4.2.1.17). Catalysed by 3-hydroxyacyl-CoA dehydrogenase / enoyl-CoA hydratase / 3-hydroxybutyryl-CoA epimerase: fadJ; 3-hydroxyacyl-CoA dehydrogenase / enoyl-CoA hydratase / 3-hydroxybutyryl-CoA epimerase / enoyl-CoA isomerase: fadB.
  N-Acetyl-D-galactosaminyl-(N-acetylneuraminyl)-D-galactosyl-D-glucosylceramide <=> GM3. N-Acetyl-D-galactosaminyl-(N-acetylneuraminyl)-D-galactosyl-D-glucosylceramide + H2O <=> GM3 + N-Acetyl-D-galactosamine (R04586, EC 3.2.1.52). Catalysed by hexosaminidase: K0H63_05120.
  L-Selenocysteine <=> L-Selenocystathionine. O-Phosphorylhomoserine + L-Selenocysteine <=> L-Selenocystathionine + Orthophosphate (R04944, EC 2.5.1.48). Catalysed by cystathionine gamma-synthase: metB.
  L-Selenocystathionine <=> Selenohomocysteine. L-Selenocystathionine + H2O <=> Selenohomocysteine + Ammonia + Pyruvate (R04941, EC 4.4.1.13). Catalysed by cysteine-S-conjugate beta-lyase: K0H63_11270.
  Selenohomocysteine <=> L-Selenomethionine. Selenohomocysteine + 5-Methyltetrahydropteroyltri-L-glutamate <=> L-Selenomethionine + Tetrahydropteroyltri-L-glutamate (R09365, EC 2.1.1.13, 2.1.1.14). Catalysed by 5-methyltetrahydrofolate--homocysteine methyltransferase: metH; 5-methyltetrahydropteroyltriglutamate--homocysteine methyltransferase: metE.
  L-Selenomethionine <=> Methaneselenol. L-Selenomethionine + H2O <=> Methaneselenol + Ammonia + 2-Oxobutanoate (R04770, EC 4.4.1.11). Catalysed by methionine-gamma-lyase: K0H63_06740.
  L-Selenomethionine <=> Selenomethionyl-tRNA(Met). ATP + L-Selenomethionine + tRNA(Met) <=> AMP + Diphosphate + Selenomethionyl-tRNA(Met) (R04773, EC 6.1.1.10). Catalysed by methionyl-tRNA synthetase: metG (K0H63_11475).
  L-Selenocysteine <=> L-Selenocystathionine. O-Succinyl-L-homoserine + L-Selenocysteine <=> L-Selenocystathionine + Succinate (R04946, EC 2.5.1.48). Catalysed by cystathionine gamma-synthase: metB.
  GA2 <=> Lactosylceramide. GA2 + H2O <=> Lactosylceramide + N-Acetyl-D-galactosamine (R03492, EC 3.2.1.52). Catalysed by hexosaminidase: K0H63_05120.
  2',3'-Cyclic GMP <=> Guanosine 3'-phosphate. 2',3'-Cyclic GMP + H2O <=> Guanosine 3'-phosphate (R05135, EC 3.1.4.16). Catalysed by 2',3'-cyclic-nucleotide 2'-phosphodiesterase / 3'-nucleotidase: K0H63_08365.
  Guanosine 3'-phosphate <=> Guanosine. Guanosine 3'-phosphate + H2O <=> Guanosine + Orthophosphate (R02148, EC 3.1.3.6). Catalysed by 2',3'-cyclic-nucleotide 2'-phosphodiesterase / 3'-nucleotidase: K0H63_08365; 5'/3'-nucleotidase: surE.
  trans-3-Chloroallyl aldehyde <=> trans-3-Chloro-2-propene-1-ol. trans-3-Chloro-2-propene-1-ol + NAD+ <=> trans-3-Chloroallyl aldehyde + NADH + H+ (R05233, EC 1.1.1.1). Catalysed by S-(hydroxymethyl)glutathione dehydrogenase / alcohol dehydrogenase: K0H63_19960; acetaldehyde dehydrogenase / alcohol dehydrogenase: adhE; alcohol dehydrogenase: yiaY.
  cis-3-Chloroallyl aldehyde <=> cis-3-Chloro-2-propene-1-ol. cis-3-Chloro-2-propene-1-ol + NAD+ <=> cis-3-Chloroallyl aldehyde + NADH + H+ (R05234, EC 1.1.1.1). Catalysed by S-(hydroxymethyl)glutathione dehydrogenase / alcohol dehydrogenase: K0H63_19960; acetaldehyde dehydrogenase / alcohol dehydrogenase: adhE; alcohol dehydrogenase: yiaY.
  cis-2-Chloro-4-carboxymethylenebut-2-en-1,4-olide <=> 2-Chloromaleylacetate. cis-2-Chloro-4-carboxymethylenebut-2-en-1,4-olide + H2O <=> 2-Chloromaleylacetate (R05511, EC 3.1.1.45). Catalysed by carboxymethylenebutenolidase: K0H63_03455.
  Reduced riboflavin <=> Riboflavin. Reduced riboflavin + NADP+ <=> Riboflavin + NADPH + H+ (R05707, EC 1.5.1.41). Catalysed by NAD(P)H-flavin reductase: fre.
  L-Allothreonine <=> Glycine. L-Allothreonine <=> Glycine + Acetaldehyde (R06171, EC 4.1.2.48). Catalysed by threonine aldolase: ltaE.
  1-(1-Alkenyl)-sn-glycero-3-phosphoethanolamine <=> O-1-Alk-1-enyl-2-acyl-sn-glycero-3-phosphoethanolamine. O-1-Alk-1-enyl-2-acyl-sn-glycero-3-phosphoethanolamine + H2O <=> 1-(1-Alkenyl)-sn-glycero-3-phosphoethanolamine + Carboxylate (R07379, EC 3.1.1.4). Catalysed by phospholipase A1/A2: K0H63_15910.
  4-Fluoromuconolactone <=> 2-Maleylacetate. 4-Fluoromuconolactone + H2O <=> 2-Maleylacetate + Hydrofluoric acid (R08121, EC 3.1.1.45). Catalysed by carboxymethylenebutenolidase: K0H63_03455.
  Reduced riboflavin <=> Riboflavin. Reduced riboflavin + NAD+ <=> Riboflavin + NADH + H+ (R09750, EC 1.5.1.41). Catalysed by NAD(P)H-flavin reductase: fre.
  Linamarin <=> Acetone cyanohydrin. Linamarin + H2O <=> Acetone cyanohydrin + beta-D-Glucose (R10040, EC 3.2.1.21). Catalysed by beta-glucosidase: K0H63_07530; beta-glucosidase: K0H63_07520.
  (S)-2-Aminobutanoate <=> 2-Oxobutanoate. (S)-2-Aminobutanoate + 2-Oxoglutarate <=> 2-Oxobutanoate + L-Glutamate (R10991, EC 2.6.1.42). Catalysed by branched-chain amino acid aminotransferase: K0H63_18095.
  (S)-2-Aminobutanoate <=> gamma-L-Glutamyl-L-2-aminobutyrate. ATP + L-Glutamate + (S)-2-Aminobutanoate <=> ADP + Orthophosphate + gamma-L-Glutamyl-L-2-aminobutyrate (R10993, EC 6.3.2.2). Catalysed by glutamate---cysteine ligase: gshA.
  gamma-L-Glutamyl-L-2-aminobutyrate <=> Ophthalmate. ATP + gamma-L-Glutamyl-L-2-aminobutyrate + Glycine <=> ADP + Orthophosphate + Ophthalmate (R10994, EC 6.3.2.3). Catalysed by glutathione synthase: gshB.
  H. pylori KDO2-lipid IVA <=> Stearoyl-KDO2-lipid IVA. Octadecanoyl-[acyl-carrier protein] + H. pylori KDO2-lipid IVA <=> Stearoyl-KDO2-lipid IVA + Acyl-carrier protein (R12193, EC 2.3.1.-). Catalysed by Kdo2-lipid IVA lauroyltransferase/acyltransferase: lpxL.
  Acyl-[acyl-carrier protein] <=> Acyl phosphate. Acyl-[acyl-carrier protein] + Orthophosphate <=> Acyl phosphate + Acyl-carrier protein (R12240, EC 2.3.1.274). Catalysed by phosphate acyltransferase: plsX (K0H63_11145).
  Daidzin <=> Daidzein. Daidzin + H2O <=> Daidzein + beta-D-Glucose (R13051, EC 3.2.1.21). Catalysed by beta-glucosidase: K0H63_07530; beta-glucosidase: K0H63_07520.
  Acyl-[acyl-carrier protein] + Malonyl-[acyl-carrier protein] <=> 3-Oxoacyl-[acyl-carrier protein] + CO2 + Acyl-carrier protein (R02768, EC 2.3.1.179, 2.3.1.41). Catalysed by 3-oxoacyl-[acyl-carrier-protein] synthase I: fabB, K0H63_18550; 3-oxoacyl-[acyl-carrier-protein] synthase II: fabF, K0H63_18565.

Other genes on the map:
  ccoN (K0H63_10005): cytochrome-c oxidase, cbb3-type subunit I [K00404; EC 7.1.1.9]
  ccoO (K0H63_10010): cytochrome-c oxidase, cbb3-type subunit II [K00405]
  ccoP (K0H63_10020): cytochrome-c oxidase, cbb3-type subunit III [K00406]
  K0H63_10015: CcoQ/FixQ family Cbb3-type cytochrome c oxidase assembly chaperone [K00407]
  petA (K0H63_16555): ubiquinol-cytochrome c reductase iron-sulfur subunit [K00411; EC 7.1.1.8]
  K0H63_16550: cytochrome bc complex cytochrome b subunit [K00412]
  K0H63_16545: cytochrome c1 [K00413]
  cydX (K0H63_13045): cytochrome bd-I oxidase subunit CydX [K00424; EC 7.1.1.7]
  K0H63_00930: fatty acid desaturase [K00507; EC 1.14.19.1]
  atpB (K0H63_19915): F0F1 ATP synthase subunit A [K02108]
  atpF (K0H63_19905): F0F1 ATP synthase subunit B [K02109]
  atpE (K0H63_19910): F0F1 ATP synthase subunit C [K02110]
  atpA (K0H63_19895): F0F1 ATP synthase subunit alpha [K02111; EC 7.1.2.2, 7.2.2.1]
  atpD (K0H63_19885): F0F1 ATP synthase subunit beta [K02112; EC 7.1.2.2, 7.2.2.1]
  atpH (K0H63_19900): F0F1 ATP synthase subunit delta [K02113]
  atpC (K0H63_19880): F0F1 ATP synthase subunit epsilon [K02114]
  atpG (K0H63_19890): F0F1 ATP synthase subunit gamma [K02115]
  K0H63_19030: cytochrome c oxidase assembly protein [K02258]
  ctaD (K0H63_19025): cytochrome c oxidase subunit I [K02274; EC 7.1.1.9]
  coxB (K0H63_19020): cytochrome c oxidase subunit II [K02275; EC 7.1.1.9]
  K0H63_19035: cytochrome c oxidase subunit 3 [K02276; EC 7.1.1.9]
  torC (K0H63_05360): pentaheme c-type cytochrome TorC [K03532]
  torD (K0H63_05350): molecular chaperone TorD [K03533]
  K0H63_01835: peptidoglycan glycosyltransferase FtsI [K03587; EC 3.4.16.4]
  mtgA (K0H63_04075): monofunctional biosynthetic peptidoglycan transglycosylase [K03814; EC 2.4.99.28]
  K0H63_05085: NAD(P)/FAD-dependent oxidoreductase [K03885; EC 1.6.5.9]
  mrcB (K0H63_16275): penicillin-binding protein 1B [K05365; EC 2.4.99.28, 3.4.16.4]
  K0H63_18465: PBP1A family penicillin-binding protein [K05366; EC 2.4.99.28, 3.4.16.4]
  mrdA (K0H63_14355): penicillin-binding protein 2 [K05515; EC 3.4.16.4]
  K0H63_14375: serine hydrolase [K07258; EC 3.4.16.4]
  dacB (K0H63_09365): D-alanyl-D-alanine carboxypeptidase/D-alanyl-D-alanine-endopeptidase [K07259; EC 3.4.16.4, 3.4.21.-]
  K0H63_05415: SCP2 sterol-binding domain-containing protein [K24843]

The pathway described above: Metabolic pathways - Shewanella zhangzhouensis
KEGG pathway szh01100

Modules complete in this genome:
  Serine biosynthesis, glycerate-3P => serine (M00020)
  Cysteine biosynthesis, serine => cysteine (M00021)
  Shikimate pathway, phosphoenolpyruvate + erythrose-4P => chorismate (M00022)
  Tryptophan biosynthesis, chorismate => tryptophan (M00023)
  Phenylalanine biosynthesis, chorismate => phenylpyruvate => phenylalanine (M00024)
  Tyrosine biosynthesis, chorismate => HPP => tyrosine (M00025)
  Riboflavin biosynthesis, plants and bacteria, GTP => riboflavin/FMN/FAD (M00125)
  Tetrahydrofolate biosynthesis, GTP => THF (M00126)
  Histidine biosynthesis, PRPP => histidine (M00026)
  Ornithine biosynthesis, glutamate => ornithine (M00028)
  Thiamine biosynthesis, prokaryotes, AIR (+ DXP/tyrosine) => TMP/TPP (M00127)
  De novo purine biosynthesis, PRPP + glutamine => IMP (M00048)
  Adenine ribonucleotide biosynthesis, IMP => ADP,ATP (M00049)
  Guanine ribonucleotide biosynthesis, IMP => GDP,GTP (M00050)
  Pyrimidine ribonucleotide biosynthesis, UMP => UDP/UTP,CDP/CTP (M00052)
  Cytochrome c oxidase, cbb3-type (M00156)
  Deoxyribonucleotide biosynthesis, ADP/GDP/CDP/UDP => dATP/dGTP/dCTP/dUTP (M00053)
  Leucine degradation, leucine => acetoacetate + acetyl-CoA (M00036)
  beta-Oxidation, acyl-CoA synthesis (M00086)
  KDO2-lipid A biosynthesis, Raetz pathway, LpxL-LpxM type (M00060)
  CMP-KDO biosynthesis, ribulose-5P => CMP-KDO (M00063)
  C1-unit interconversion, prokaryotes (M00140)
  Cytochrome bd ubiquinol oxidase (M00153)
  Tyrosine degradation, tyrosine => homogentisate (M00044)
  Histidine degradation, histidine => N-formiminoglutamate => glutamate (M00045)
  Succinate dehydrogenase, prokaryotes (M00149)
  Citrate cycle, first carbon oxidation, oxaloacetate => 2-oxoglutarate (M00010)
  Citrate cycle, second carbon oxidation, 2-oxoglutarate => oxaloacetate (M00011)
  Glyoxylate cycle (M00012)
  Glycolysis, core module involving three-carbon compounds (M00002)
  Gluconeogenesis, oxaloacetate => fructose-6P (M00003)
  Pentose phosphate pathway (Pentose phosphate cycle) (M00004)
  PRPP biosynthesis, ribose-5P => PRPP (M00005)
  Pentose phosphate pathway, oxidative phase, glucose-6P => ribulose-5P (M00006)
  NAD biosynthesis, aspartate => quinolinate => NAD (M00115)
  Menaquinone biosynthesis, chorismate (+ polyprenyl-PP) => menaquinol (M00116)
  Ubiquinone biosynthesis, prokaryotes, chorismate (+ polyprenyl-PP) => ubiquinol (M00117)
  Glutathione biosynthesis, glutamate => glutathione (M00118)
  Pentose phosphate pathway, non-oxidative phase, fructose-6P => ribose-5P (M00007)
  Entner-Doudoroff pathway, glucose-6P => glyceraldehyde-3P + pyruvate (M00008)
  Citrate cycle (TCA cycle, Krebs cycle) (M00009)
  Proline biosynthesis, glutamate => proline (M00015)
  Lysine biosynthesis, succinyl-DAP pathway, aspartate => lysine (M00016)
  Methionine biosynthesis, aspartate => homoserine => methionine (M00017)
  Threonine biosynthesis, aspartate => homoserine => threonine (M00018)
  Coenzyme A biosynthesis, pantothenate => CoA (M00120)
  Heme biosynthesis, plants and bacteria, glutamate => heme (M00121)
  Cobalamin biosynthesis, cobyrinate a,c-diamide => cobalamin (M00122)
  Biotin biosynthesis, pimeloyl-ACP/CoA => biotin (M00123)
  Pyridoxal phosphate biosynthesis, erythrose-4P => pyridoxal-P (M00124)
  Assimilatory sulfate reduction, sulfate => H2S (M00176)
  Cytochrome bc1 complex respiratory unit (M00151)
  Cytochrome c oxidase, prokaryotes (M00155)
  Glycine cleavage system (M00621)
  F-type ATPase, prokaryotes and chloroplasts (M00157)
  Phosphate acetyltransferase-acetate kinase pathway, acetyl-CoA => acetate (M00579)
  Leucine biosynthesis, 2-oxoisovalerate => 2-oxoisocaproate (M00432)
  Fatty acid biosynthesis, elongation (M00083)
  CAM (Crassulacean acid metabolism), dark (M00168)
  Pyruvate oxidation, pyruvate => acetyl-CoA (M00307)
  beta-Oxidation (M00087)
  Phosphatidylethanolamine (PE) biosynthesis, PA => PS => PE (M00093)
  Arginine biosynthesis, ornithine => arginine (M00844)
  Glycogen degradation, glycogen => glucose-6P (M00855)
  dTDP-L-Rha biosynthesis, Glc-1P => dTDP-L-Rha (M00793)
  Glycogen biosynthesis, glucose-1P => glycogen/starch (M00854)
  Lipoic acid biosynthesis, plants and bacteria, octanoyl-ACP => dihydrolipoyl-E2/H (M00881)
  Molybdenum cofactor biosynthesis, GTP => molybdenum cofactor (M00880)
  Pyrimidine deoxyribonucleotide biosynthesis, UDP => dTTP (M00938)
  Hydroxyproline degradation, trans-4-hydroxy-L-proline => 2-oxoglutarate (M00948)
  Proline degradation, proline => glutamate (M00970)
  UDP-GlcNAc biosynthesis, prokaryotes, Fru-6P => UDP-GlcNAc (M00909)
  Ubiquinone biosynthesis, O2-independent, prokaryotes, chorismate (+ polyprenyl-PP) => ubiquinol (M00989)
  UDP-MurNAc biosynthesis, Fru-6P => UDP-MurNAc (M00995)
  UDP-GlcA/GalA biosynthesis, UDP-Glc => UDP-GlcA => UDP-GalA (M00999)
  UDP-MurNAc biosynthesis, anhMurNAc => UDP-MurNAc (M00996)
  Methylcitrate cycle (M00982)
